One subsystem of Pichia pastoris GEM model (Ampholyt/ppa-yli-comparison), a genome-scale metabolic model of Komagataella pastoris: 55 reactions.

1. Alanyl-tRNA synthetase
   ATP + L-Alanine + tRNA(Ala) <=> Diphosphate + AMP + L-Alanyl-tRNA(Ala)  (mitochondria)

2. Cysteinyl-tRNA synthetase
   ATP + L-Cysteine + tRNA(Cys) <=> Diphosphate + AMP + L-Cysteinyl-tRNA(Cys)  (mitochondria)

3. glutamyl-tRNA(Gln) amidotransferase, EC 6.3.5.7
   H2O + L-Glutamine + ATP + L-Glutamyl-tRNA(Gln) <=> H+ + Phosphate + L-Glutamate + ADP + L-Glutaminyl-tRNA(Gln)  (cytosol)

4. Glutaminyl-tRNA synthetase, EC 6.1.1.18
   L-Glutamine + ATP + tRNA(Gln) <=> Diphosphate + AMP + L-Glutaminyl-tRNA(Gln)  (cytosol)

5. Asp-tRNA(Asn):L-glutamine amido-ligase (ADP-forming)
   H2O + L-Glutamine + ATP + L-Aspartyl-tRNA(Asn) <=> Phosphate + L-Glutamate + ADP + L-Asparaginyl-tRNA(Asn)  (cytosol)

6. Asparaginyl-tRNA synthetase, EC 6.1.1.22
   ATP + L-Asparagine + tRNA(Asn) <=> Diphosphate + AMP + L-Asparaginyl-tRNA(Asn)  (cytosol)

7. Glutamyl-tRNA synthetase, EC 6.1.1, 6.1.1.17, 6.1.1.24
   L-Glutamate + ATP + tRNA (Glu) <=> Diphosphate + AMP + L-Glutamyl-tRNA(Glu)  (cytosol)

8. glutamyl-tRNA(Gln) amidotransferase
   H2O + ATP + L-Glutamine + L-Glutamyl-tRNA(Gln) <=> H+ + Phosphate + ADP + L-Glutamate + L-Glutaminyl-tRNA(Gln)  (mitochondria)

9. Glutaminyl-tRNA synthetase
   ATP + L-Glutamine + tRNA(Gln) <=> Diphosphate + AMP + L-Glutaminyl-tRNA(Gln)  (mitochondria)

10. Asp-tRNA(Asn):L-glutamine amido-ligase (ADP-forming)
   H2O + ATP + L-Glutamine + L-Aspartyl-tRNA(Asn) <=> Phosphate + ADP + L-Glutamate + L-Asparaginyl-tRNA(Asn)  (mitochondria)

11. asparaginyl-tRNA synthetase, miotchondrial, EC 6.1.1.22
   ATP + L-Asparagine + tRNA(Asn) <=> Diphosphate + AMP + L-Asparaginyl-tRNA(Asn)  (mitochondria)

12. glutamyl-tRNA synthetase, mitochondrial, EC 6.1.1, 6.1.1.17, 6.1.1.24
   ATP + L-Glutamate + tRNA (Glu) <=> Diphosphate + AMP + L-Glutamyl-tRNA(Glu)  (mitochondria)

13. Glycyl-tRNA synthetase
   ATP + Glycine + tRNA(Gly) <=> Diphosphate + AMP + Glycyl-tRNA(Gly)  (mitochondria)

14. Prolyl-tRNA synthetase
   ATP + L-Proline + tRNA(Pro) <=> Diphosphate + AMP + L-Prolyl-tRNA(Pro)  (mitochondria)

15. Seryl-tRNA synthetase
   ATP + L-Serine + tRNA(Ser) <=> Diphosphate + AMP + L-Seryl-tRNA(Ser)  (mitochondria)

16. S-Adenosyl-L-methionine:tRNA guanine N2-methyltransferase
   tRNA(Ala) + S-Adenosyl-L-methionine <=> S-Adenosyl-L-homocysteine + tRNA containing N2-methylguanine  (mitochondria)

17. S-Adenosyl-L-methionine:tRNA guanine N2-methyltransferase
   S-Adenosyl-L-methionine + tRNA guanine <=> S-Adenosyl-L-homocysteine + tRNA containing N2-methylguanine  (mitochondria)

18. S-Adenosyl-L-methionine:tRNA guanine N2-methyltransferase
   S-Adenosyl-L-methionine + tRNA guanine <=> S-Adenosyl-L-homocysteine + tRNA containing N2-methylguanine  (cytosol)

19. delta2-isopentenyl-diphosphate:tRNA isopentenyltransferase
   Dimethylallyl diphosphate + tRNA <=> Diphosphate + tRNA containing 6-isopentenyladenosine  (cytosol)

20. tRNA-uridine uracilmutase
   tRNA <=> tRNAP  (mitochondria)

21. tRNA-uridine uracilmutase
   tRNA uridine <=> tRNA pseudouridine  (cytosol)

22. tRNA-uridine uracilmutase
   tRNA uridine <=> tRNA pseudouridine  (mitochondria)

23. L-serine:tRNASec ligase (AMP-forming)
   ATP + L-Serine + tRNA(Sec) <=> Diphosphate + AMP + L-Seryl-tRNA(Sec)  (cytosol)

24. L-serine:tRNASec ligase (AMP-forming)
   ATP + L-Serine + tRNA(Sec) <=> Diphosphate + AMP + L-Seryl-tRNA(Sec)  (mitochondria)

25. Alanyl-tRNA synthetase, EC 6.1.1.7
   ATP + L-Alanine + tRNA(Ala) <=> Diphosphate + AMP + L-Alanyl-tRNA(Ala)  (cytosol)

26. Arginyl-tRNA synthetase, mitochondrial, EC 6.1.1.19
   ATP + L-Arginine + tRNA(Arg) <=> Diphosphate + AMP + L-Arginyl-tRNA(Arg)  (mitochondria)

27. Aspartyl-tRNA synthetase, EC 6.1.1.12, 6.1.1.23
   ATP + L-Aspartate + tRNA(Asp) <=> Diphosphate + AMP + L-Aspartyl-tRNA(Asp)  (cytosol)

28. Aspartyl-tRNA synthetase, mitochondrial, EC 6.1.1.12, 6.1.1.23
   ATP + L-Aspartate + tRNA(Asp) <=> Diphosphate + AMP + L-Aspartyl-tRNA(Asp)  (mitochondria)

29. Cysteinyl-tRNA synthetase, EC 6.1.1.15, 6.1.1.16
   ATP + L-Cysteine + tRNA(Cys) <=> Diphosphate + AMP + L-Cysteinyl-tRNA(Cys)  (cytosol)

30. Glycyl-tRNA synthetase, EC 6.1.1.14
   ATP + Glycine + tRNA(Gly) <=> Diphosphate + AMP + Glycyl-tRNA(Gly)  (cytosol)

31. Histidyl-tRNA synthetase, EC 6.1.1.21
   ATP + L-Histidine + tRNA(His) <=> Diphosphate + AMP + L-Histidyl-tRNA(His)  (cytosol)

32. histidyl-tRNA synthetase, mitochondrial, EC 6.1.1.21
   ATP + L-Histidine + tRNA(His) <=> Diphosphate + AMP + L-Histidyl-tRNA(His)  (mitochondria)

33. Isoleucyl-tRNA synthetase, EC 6.1.1.5
   ATP + L-Isoleucine + tRNA(Ile) <=> Diphosphate + AMP + L-Isoleucyl-tRNA(Ile)  (cytosol)

34. isoleucyl-tRNA synthetase, mitochondrial, EC 6.1.1.5
   ATP + L-Isoleucine + tRNA(Ile) <=> Diphosphate + AMP + L-Isoleucyl-tRNA(Ile)  (mitochondria)

35. Leucyl-tRNA synthetase, EC 6.1.1.4
   ATP + L-Leucine + tRNA(Leu) <=> Diphosphate + AMP + L-Leucyl-tRNA(Leu)  (cytosol)

36. leucyl-tRNA synthetase, mitochondrial, EC 6.1.1.4
   ATP + L-Leucine + tRNA(Leu) <=> Diphosphate + AMP + L-Leucyl-tRNA(Leu)  (mitochondria)

37. Lysyl-tRNA synthetase, EC 6.1.1.6
   ATP + L-Lysine + tRNA(Lys) <=> Diphosphate + AMP + L-Lysine-tRNA (Lys)  (cytosol)

38. Lysyl-tRNA synthetase, mitochondrial, EC 6.1.1.6
   ATP + L-Lysine + tRNA(Lys) <=> Diphosphate + AMP + L-Lysine-tRNA (Lys)  (mitochondria)

39. Methionyl-tRNA synthetase, EC 6.1.1.10
   ATP + L-Methionine + tRNA(Met) <=> Diphosphate + AMP + L-Methionyl-tRNA (Met)  (cytosol)

40. methionyl-tRNA synthetase, mitochondrial, EC 6.1.1.10
   ATP + L-Methionine + tRNA(Met) <=> Diphosphate + AMP + L-Methionyl-tRNA (Met)  (mitochondria)

41. Methionyl-tRNA formyltransferase, mitochondrial, EC 2.1.2.9
   10-Formyltetrahydrofolate + L-Methionyl-tRNA (Met) <=> H+ + Tetrahydrofolate + N-Formylmethionyl-tRNA  (mitochondria)

42. Phenylalanyl-tRNA synthetase, EC 6.1.1.20
   ATP + L-Phenylalanine + tRNA(Phe) <=> Diphosphate + AMP + L-Phenylalanyl-tRNA(Phe)  (cytosol)

43. phenylalanyl-tRNA synthetase, mitochondrial, EC 6.1.1.20
   ATP + L-Phenylalanine + tRNA(Phe) <=> Diphosphate + AMP + L-Phenylalanyl-tRNA(Phe)  (mitochondria)

44. Prolyl-tRNA synthetase, EC 6.1.1.15
   ATP + L-Proline + tRNA(Pro) <=> Diphosphate + AMP + L-Prolyl-tRNA(Pro)  (cytosol)

45. Seryl-tRNA synthetase, EC 6.1.1.11
   ATP + L-Serine + tRNA(Ser) <=> Diphosphate + AMP + L-Seryl-tRNA(Ser)  (cytosol)

46. Threonyl-tRNA synthetase, EC 6.1.1.3
   ATP + L-Threonine + tRNA(Thr) <=> Diphosphate + AMP + L-Threonyl-tRNA(Thr)  (cytosol)

47. threonyl-tRNA synthetase, mitochondrial, EC 6.1.1.3
   ATP + L-Threonine + tRNA(Thr) <=> Diphosphate + AMP + L-Threonyl-tRNA(Thr)  (mitochondria)

48. Tryptophanyl-tRNA synthetase, EC 6.1.1.2
   ATP + L-Tryptophan + tRNA(Trp) <=> Diphosphate + AMP + L-Tryptophanyl-tRNA(Trp)  (cytosol)

49. Tryptophanyl-tRNA synthetase, mitochondrial, EC 6.1.1.2
   ATP + L-Tryptophan + tRNA(Trp) <=> Diphosphate + AMP + L-Tryptophanyl-tRNA(Trp)  (mitochondria)

50. tyrosyl-tRNA synthetase, EC 6.1.1.1
   ATP + L-Tyrosine + tRNA(Tyr) <=> Diphosphate + AMP + L-Tyrosyl-tRNA(Tyr)  (cytosol)

51. tyrosyl-tRNA synthetase, mitochondrial, EC 6.1.1.1
   ATP + L-Tyrosine + tRNA(Tyr) <=> Diphosphate + AMP + L-Tyrosyl-tRNA(Tyr)  (mitochondria)

52. Valyl-tRNA synthetase, EC 6.1.1.9
   ATP + L-Valine + tRNA(Val) <=> Diphosphate + AMP + L-Valyl-tRNA(Val)  (cytosol)

53. valyl-tRNA synthetase, mitochondrial, EC 6.1.1.9
   ATP + L-Valine + tRNA(Val) <=> Diphosphate + AMP + L-Valyl-tRNA(Val)  (mitochondria)

54. L-Arginyl-tRNA:protein arginyltransferase
   L-Arginyl-tRNA(Arg) + Protein <=> tRNA(Arg) + L-Arginyl-protein  (cytosol)

55. Arginyl-tRNA synthetase, EC 6.1.1.19
   ATP + L-Arginine + tRNA(Arg) <=> Diphosphate + AMP + L-Arginyl-tRNA(Arg)  (cytosol)

Subsystem: tRNA charging